A KEGG organism pathway
Organism: Clostridium gelidum (Prokaryotes > Bacteria > Clostridia > Clostridium)
The steps and any description are KEGG's general ones. This genome's genes are matched to them by orthology.

[Reactions]
* Nitrogen => Ammonia. 16 ATP + Nitrogen + 8 Reduced ferredoxin + 8 H+ + 16 H2O <=> 16 Orthophosphate + 16 ADP + 8 Oxidized ferredoxin + 2 Ammonia + Hydrogen (R05185, EC 1.18.6.1). Catalysed by nitrogenase molybdenum-iron protein alpha chain: nifD (psyc5s11_35490); nitrogenase iron protein NifH: nifH (psyc5s11_35520); nitrogenase molybdenum-iron protein beta chain: nifK (psyc5s11_35480).
* Nitrite => Ammonia. Ammonia + 2 H2O + 6 Oxidized ferredoxin <=> Nitrite + 6 Reduced ferredoxin + 6 H+ (R00790, EC 1.7.7.1). Catalysed by ferredoxin-nitrite reductase: psyc5s11_28020.

The pathway described above: Nitrogen cycle - Clostridium gelidum
KEGG pathway cgel01310
Class: Pathway map

[Modules complete in this genome]
* Nitrogen fixation, nitrogen => ammonia (M00175)
